Terpenoid backbone biosynthesis in an organism or community that the file does not name
Subsystem of SRR22360817_bin.3 (ParkinsonLab/Chicken_microbiome), a genome-scale metabolic model of an organism or community that the file does not name. It holds 7 reactions.
The model file names no subsystems; reactions are grouped by the subsystem or pathway that their identifiers have in BiGG, VMH, KEGG or MetaCyc, so a group may be only a fragment of its pathway.

1. Dimethylallyl-diphosphate:isopentenyl-diphosphate (rxn01213_c0), EC 2.5.1.1
   Isopentenyldiphosphate + DMAPP <=> PPi + H+ + Geranyldiphosphate  (cytosol)

2. Geranyl-diphosphate:isopentenyl-diphosphate geranyltrans-transferase (rxn01466_c0), EC 2.5.1.10
   Isopentenyldiphosphate + Geranyldiphosphate => PPi + H+ + Farnesyldiphosphate  (cytosol)

3. Undecaprenyl diphosphate synthase (rxn09345_c0), EC 2.5.1.31
   8 Isopentenyldiphosphate + Farnesyldiphosphate => 8 PPi + 8 H+ + Bactoprenyl diphosphate  (cytosol)

4. CTP: 2-C-Methyl-D-erythritol 4-phosphate cytidylyltransferase (rxn03907_c0), EC 2.7.7.60
   CTP + 2-C-methyl-D-erythritol4-phosphate <=> PPi + 4--cytidine5-diphospho-2-C-methyl-D-erythritol  (cytosol)

5. ATP:4-(Cytidine 5'-diphospho)-2-C-methyl-D-erythritol 2-phosphotransferase (rxn03908_c0), EC 2.7.1.148
   ATP + 4--cytidine5-diphospho-2-C-methyl-D-erythritol => H+ + ADP + 2-phospho-4--cytidine5-diphospho-2-C-methyl-D-erythritol  (cytosol)

6. 2-Phospho-4-(cytidine 5'-diphospho)-2-C-methyl-D-erythritol CMP-lyase (cyclizing) (rxn03910_c0), EC 4.6.1.12
   2-phospho-4--cytidine5-diphospho-2-C-methyl-D-erythritol => 2-C-methyl-D-erythritol2-4-cyclodiphosphate + CMP  (cytosol)

7. 1-Deoxy-D-xylulose-5-phosphate isomeroreductase (rxn03958_c0), EC 1.1.1.267
   NADP + 2-C-methyl-D-erythritol4-phosphate <=> H+ + NADPH + 1-deoxy-D-xylulose5-phosphate  (cytosol)